Glyoxylate and dicarboxylate metabolism in Mediterraneibacter gnavus ATCC 29149
Subsystem of Ruminococcus gnavus ATCC 29149 (cgj-tang/MAMBO_MCMC_run), a genome-scale metabolic model of Mediterraneibacter gnavus ATCC 29149. It holds 3 reactions and 4 genes.
The model file names no subsystems; reactions are grouped by the subsystem or pathway that their identifiers have in BiGG, VMH, KEGG or MetaCyc, so a group may be only a fragment of its pathway.

1. 2-dehydro-3-deoxy-phosphogluconate aldolase, EC 4.1.2.14
   4-hydroxy-2-oxoglutarate(2-) ⇌ glyoxylate + pyruvate  (cytosol)
   Genes: 0000000.0.peg.909 [g214]

2. glyoxylate oxidase, EC 1.2.3.5
   glyoxylate + H2O + NAD+ → 2 H+ + NADH + oxalate(2-)  (cytosol)
   Genes: 0000000.0.peg.1312 [g23] or 0000000.0.peg.3340 [g24]

3. tartronate semialdehyde reductase, NADP, EC 1.1.1.60
   2-Hydroxy-3-oxopropanoate + H+ + NADPH → D-glycerate + NADP+  (cytosol)
   Genes: 0000000.0.peg.1506 [g627]

Genes: 0000000.0.peg.909, 0000000.0.peg.1312, 0000000.0.peg.3340, 0000000.0.peg.1506